Lysine biosynthesis in an organism or community that the file does not name
Subsystem of CL_bin_4_pep (JianfengLiu1/Biohydrogen_GEMs_iMeta), a genome-scale metabolic model of an organism or community that the file does not name. It holds 3 reactions and 1 gene.
The model file names no subsystems; reactions are grouped by the subsystem or pathway that their identifiers have in BiGG, VMH, KEGG or MetaCyc, so a group may be only a fragment of its pathway.

1. L-2,3,4,5-tetrahydrodipicolinate N2-acetyltransferase (THPAT), EC 2.3.1.-, 2.3.1.89
   Acetyl-CoA + H2O + 2,3,4,5-Tetrahydrodipicolinate <=> Coenzyme A + N-Acetyl-L-2-amino-6-oxopimelate  (cytosol)

2. E N-acetyl-L,L-diaminopimelate aminotransferase (ADAPAT), EC 2.6.1.-
   L-Glutamate + N-Acetyl-L-2-amino-6-oxopimelate <=> 2-Oxoglutarate + N6-Acetyl-LL-2,6-diaminoheptanedioate  (cytosol)
   Genes: CL_bin_4_GM001690

3. N-acetyl-L,L-diaminopimelate deacetylase (DAPDA), EC 3.5.1.47
   H2O + N6-Acetyl-LL-2,6-diaminoheptanedioate <=> LL-2,6-Diaminoheptanedioate + Acetate  (cytosol)